Reactions with no subsystem in Saccharomyces cerevisiae S288C (part 13 of 132)
Subsystem of modelSCE_PH20 (edkerk/pcSecYeastSpecies), a genome-scale metabolic model of Saccharomyces cerevisiae S288C. It holds 21264 reactions and 874 genes.

reaction | equation | compartment | EC | gene rule | PMID
YLL031C_COPII_GPI_ERGL1C_sec_Sec12p_Sar1p_Sec23p_Sec24p_Emp24p_Erp1p_Erp2p_Erv25p_Bos1p_Bet1p_complex: YLL031C_GPI_G6_M8_COPII_GPI_ERGL1C_sec_Sec12p_Sar1p_Sec23p_Sec24p_Emp24p_Erp1p_Erp2p_Erv25p_Bos1p_Bet1p_complex Pre budding complex forming for GPI-anchored proteins | H2O + GTP + YLL031C_GPI_G6_M8 -> H+ + phosphate + GDP + YLL031C_GPI_G6_M8_GPI_G1_COP | endoplasmic reticulum | - | - | -
YLL031C_misfold_ERAD_sec_Kar2p_complex: YLL031C GPI G6 M9 ERAD misfold sec Kar2p complex | 25 H2O + 25 ATP + YLL031C_GPI_G6_M9 -> 25 H+ + 25 phosphate + 25 ADP + YLL031C_GPI_G6_M9_misf | endoplasmic reticulum | - | - | -
YLL031C_ERAD2B: YLL031C GPI G6 M9 ERAD2B | YLL031C_GPI_G6_M9_misf -> YLL031C_GPI_G6_M9_misf_G1 | endoplasmic reticulum | - | - | -
YLL031C_ERAD3A_sec_Mns1p_complex: YLL031C_GPI_G6_M9_ER demanosylation_s_ERAD3A_sec_Mns1p_complex | 10 H2O + YLL031C_GPI_G6_M9_misf_G1 -> 10 D-mannose + YLL031C_GPI_G6_M9_misf_G2 | endoplasmic reticulum | - | - | -
YLL031C_ERAD4A_sec_Mnl1p_Pdi1p_complex: YLL031C_GPI_G6_M9_ERNG_FL_NG_Htm1p_Pdi1P complex ER demanosylation | 10 H2O + YLL031C_GPI_G6_M9_misf_G2 -> 10 D-mannose + YLL031C_GPI_G6_M9_misf_G3 | endoplasmic reticulum | - | - | -
YLL031C_ERAD5A: YLL031C GPI G6 M9 GPImisfoldII | H2O + YLL031C_GPI_G6_M9_misf_G3 -> 6-O-2-O-alpha-D-mannosyl-(1-2)-{alpha-D-mannosyl-2-O-((2-aminoethyl)phosphoryl)-(1-2)-alpha-D-mannosyl-(1-6)-2-O-((2-aminoethyl)phosphoryl)-alpha-D-mannosyl-(1-4)-alpha-D-glucosaminyl}-O-inositol-P-ceramide C (C26) + YLL031C_GPI_G6_M9_misf_G4 | endoplasmic reticulum | - | - | -
YMR006C_GPIRIB_sec_GPIR_complex: YMR006C_GPI_GPI transfer using sugar and lipid dispatched from misfolded GPI protein_GPIR_complex | 6-O-2-O-alpha-D-mannosyl-(1-2)-{alpha-D-mannosyl-2-O-((2-aminoethyl)phosphoryl)-(1-2)-alpha-D-mannosyl-(1-6)-2-O-((2-aminoethyl)phosphoryl)-alpha-D-mannosyl-(1-4)-alpha-D-glucosaminyl}-O-inositol-P-ceramide C (C26) + YMR006C -> H2O + YMR006C_GPI_G6 | endoplasmic reticulum | - | - | -
YMR006C_ERNG_NG_sec_OSTC_complex: YMR006C_GPI_G6_ERNG_NG_OSTC_complex ER N-glycosylation | 25 Glucose(3)Mannose(9)GlucoseNAc(2)-PP-dolichol + YMR006C_GPI_G6 -> 25 dolichyl phosphate + YMR006C_GPI_G6_G3M9 | endoplasmic reticulum | - | - | -
YMR006C_ERNG_FLI_NG_sec_Cwh41p_complex: YMR006C_GPI_G6_ERNG_FLI_NG_Cwh41p_complex ER Glycan trimming I | 25 H2O + YMR006C_GPI_G6_G3M9 -> 25 D-glucose + YMR006C_GPI_G6_G2M9 | endoplasmic reticulum | - | - | -
YMR006C_ERNG_FLII_NG_sec_Rot2p_complex: YMR006C_GPI_G6_ERNG_FLII_NG_Rot2p_complex ER Glycan trimming II | 25 H2O + YMR006C_GPI_G6_G2M9 -> 25 D-glucose + YMR006C_GPI_G6_G1M9 | endoplasmic reticulum | - | - | -
YMR006C_ERNG_FLIII_NG_sec_Rot2p_complex: YMR006C_GPI_G6_ERNG_FLIII_NG_Rot2p_complex ER Glycan trimming III | 25 H2O + YMR006C_GPI_G6_G1M9 -> 25 D-glucose + YMR006C_GPI_G6_M9 | endoplasmic reticulum | - | - | -
YMR006C_ERNG_FLIV_NG_sec_Mns1p_complex: YMR006C_GPI_G6_ERNG_FLIV_NG_Mns1p_complex ER demanosylation I | 25 H2O + YMR006C_GPI_G6_M9 -> 25 D-mannose + YMR006C_GPI_G6_M8 | endoplasmic reticulum | - | - | -
YMR006C_COPII_GPI_ERGL1C_sec_Sec12p_Sar1p_Sec23p_Sec24p_Emp24p_Erp1p_Erp2p_Erv25p_Bos1p_Bet1p_complex: YMR006C_GPI_G6_M8_COPII_GPI_ERGL1C_sec_Sec12p_Sar1p_Sec23p_Sec24p_Emp24p_Erp1p_Erp2p_Erv25p_Bos1p_Bet1p_complex Pre budding complex forming for GPI-anchored proteins | H2O + GTP + YMR006C_GPI_G6_M8 -> H+ + phosphate + GDP + YMR006C_GPI_G6_M8_GPI_G1_COP | endoplasmic reticulum | - | - | -
YMR006C_misfold_ERAD_sec_Kar2p_complex: YMR006C GPI G6 M9 ERAD misfold sec Kar2p complex | 18 H2O + 18 ATP + YMR006C_GPI_G6_M9 -> 18 H+ + 18 phosphate + 18 ADP + YMR006C_GPI_G6_M9_misf | endoplasmic reticulum | - | - | -
YMR006C_ERAD2B: YMR006C GPI G6 M9 ERAD2B | YMR006C_GPI_G6_M9_misf -> YMR006C_GPI_G6_M9_misf_G1 | endoplasmic reticulum | - | - | -
YMR006C_ERAD3A_sec_Mns1p_complex: YMR006C_GPI_G6_M9_ER demanosylation_s_ERAD3A_sec_Mns1p_complex | 25 H2O + YMR006C_GPI_G6_M9_misf_G1 -> 25 D-mannose + YMR006C_GPI_G6_M9_misf_G2 | endoplasmic reticulum | - | - | -
YMR006C_ERAD4A_sec_Mnl1p_Pdi1p_complex: YMR006C_GPI_G6_M9_ERNG_FL_NG_Htm1p_Pdi1P complex ER demanosylation | 25 H2O + YMR006C_GPI_G6_M9_misf_G2 -> 25 D-mannose + YMR006C_GPI_G6_M9_misf_G3 | endoplasmic reticulum | - | - | -
YMR006C_ERAD5A: YMR006C GPI G6 M9 GPImisfoldII | H2O + YMR006C_GPI_G6_M9_misf_G3 -> 6-O-2-O-alpha-D-mannosyl-(1-2)-{alpha-D-mannosyl-2-O-((2-aminoethyl)phosphoryl)-(1-2)-alpha-D-mannosyl-(1-6)-2-O-((2-aminoethyl)phosphoryl)-alpha-D-mannosyl-(1-4)-alpha-D-glucosaminyl}-O-inositol-P-ceramide C (C26) + YMR006C_GPI_G6_M9_misf_G4 | endoplasmic reticulum | - | - | -
YMR008C_GPIRIB_sec_GPIR_complex: YMR008C_GPI_GPI transfer using sugar and lipid dispatched from misfolded GPI protein_GPIR_complex | 6-O-2-O-alpha-D-mannosyl-(1-2)-{alpha-D-mannosyl-2-O-((2-aminoethyl)phosphoryl)-(1-2)-alpha-D-mannosyl-(1-6)-2-O-((2-aminoethyl)phosphoryl)-alpha-D-mannosyl-(1-4)-alpha-D-glucosaminyl}-O-inositol-P-ceramide C (C26) + YMR008C -> H2O + YMR008C_GPI_G6 | endoplasmic reticulum | - | - | -
YMR008C_ERNG_NG_sec_OSTC_complex: YMR008C_GPI_G6_ERNG_NG_OSTC_complex ER N-glycosylation | 19 Glucose(3)Mannose(9)GlucoseNAc(2)-PP-dolichol + YMR008C_GPI_G6 -> 19 dolichyl phosphate + YMR008C_GPI_G6_G3M9 | endoplasmic reticulum | - | - | -
YMR008C_ERNG_FLI_NG_sec_Cwh41p_complex: YMR008C_GPI_G6_ERNG_FLI_NG_Cwh41p_complex ER Glycan trimming I | 19 H2O + YMR008C_GPI_G6_G3M9 -> 19 D-glucose + YMR008C_GPI_G6_G2M9 | endoplasmic reticulum | - | - | -
YMR008C_ERNG_FLII_NG_sec_Rot2p_complex: YMR008C_GPI_G6_ERNG_FLII_NG_Rot2p_complex ER Glycan trimming II | 19 H2O + YMR008C_GPI_G6_G2M9 -> 19 D-glucose + YMR008C_GPI_G6_G1M9 | endoplasmic reticulum | - | - | -
YMR008C_ERNG_FLIII_NG_sec_Rot2p_complex: YMR008C_GPI_G6_ERNG_FLIII_NG_Rot2p_complex ER Glycan trimming III | 19 H2O + YMR008C_GPI_G6_G1M9 -> 19 D-glucose + YMR008C_GPI_G6_M9 | endoplasmic reticulum | - | - | -
YMR008C_ERNG_FLIV_NG_sec_Mns1p_complex: YMR008C_GPI_G6_ERNG_FLIV_NG_Mns1p_complex ER demanosylation I | 19 H2O + YMR008C_GPI_G6_M9 -> 19 D-mannose + YMR008C_GPI_G6_M8 | endoplasmic reticulum | - | - | -
YMR008C_COPII_GPI_ERGL1C_sec_Sec12p_Sar1p_Sec23p_Sec24p_Emp24p_Erp1p_Erp2p_Erv25p_Bos1p_Bet1p_complex: YMR008C_GPI_G6_M8_COPII_GPI_ERGL1C_sec_Sec12p_Sar1p_Sec23p_Sec24p_Emp24p_Erp1p_Erp2p_Erv25p_Bos1p_Bet1p_complex Pre budding complex forming for GPI-anchored proteins | H2O + GTP + YMR008C_GPI_G6_M8 -> H+ + phosphate + GDP + YMR008C_GPI_G6_M8_GPI_G1_COP | endoplasmic reticulum | - | - | -
YMR008C_misfold_ERAD_sec_Kar2p_complex: YMR008C GPI G6 M9 ERAD misfold sec Kar2p complex | 17 H2O + 17 ATP + YMR008C_GPI_G6_M9 -> 17 H+ + 17 phosphate + 17 ADP + YMR008C_GPI_G6_M9_misf | endoplasmic reticulum | - | - | -
YMR008C_ERAD2B: YMR008C GPI G6 M9 ERAD2B | YMR008C_GPI_G6_M9_misf -> YMR008C_GPI_G6_M9_misf_G1 | endoplasmic reticulum | - | - | -
YMR008C_ERAD3A_sec_Mns1p_complex: YMR008C_GPI_G6_M9_ER demanosylation_s_ERAD3A_sec_Mns1p_complex | 19 H2O + YMR008C_GPI_G6_M9_misf_G1 -> 19 D-mannose + YMR008C_GPI_G6_M9_misf_G2 | endoplasmic reticulum | - | - | -
YMR008C_ERAD4A_sec_Mnl1p_Pdi1p_complex: YMR008C_GPI_G6_M9_ERNG_FL_NG_Htm1p_Pdi1P complex ER demanosylation | 19 H2O + YMR008C_GPI_G6_M9_misf_G2 -> 19 D-mannose + YMR008C_GPI_G6_M9_misf_G3 | endoplasmic reticulum | - | - | -
YMR008C_ERAD5A: YMR008C GPI G6 M9 GPImisfoldII | H2O + YMR008C_GPI_G6_M9_misf_G3 -> 6-O-2-O-alpha-D-mannosyl-(1-2)-{alpha-D-mannosyl-2-O-((2-aminoethyl)phosphoryl)-(1-2)-alpha-D-mannosyl-(1-6)-2-O-((2-aminoethyl)phosphoryl)-alpha-D-mannosyl-(1-4)-alpha-D-glucosaminyl}-O-inositol-P-ceramide C (C26) + YMR008C_GPI_G6_M9_misf_G4 | endoplasmic reticulum | - | - | -
YNL038W_GPIRIB_sec_GPIR_complex: YNL038W_GPI_GPI transfer using sugar and lipid dispatched from misfolded GPI protein_GPIR_complex | 6-O-2-O-alpha-D-mannosyl-(1-2)-{alpha-D-mannosyl-2-O-((2-aminoethyl)phosphoryl)-(1-2)-alpha-D-mannosyl-(1-6)-2-O-((2-aminoethyl)phosphoryl)-alpha-D-mannosyl-(1-4)-alpha-D-glucosaminyl}-O-inositol-P-ceramide C (C26) + YNL038W -> H2O + YNL038W_GPI_G6 | endoplasmic reticulum | - | - | -
YNL038W_misfold_ERAD_sec_Kar2p_complex: YNL038W GPI G6 ERAD misfold sec Kar2p complex | 6 H2O + 6 ATP + YNL038W_GPI_G6 -> 6 H+ + 6 phosphate + 6 ADP + YNL038W_GPI_G6_misf | endoplasmic reticulum | - | - | -
YNL038W_ERAD2B: YNL038W GPI G6 ERAD2B | YNL038W_GPI_G6_misf -> YNL038W_GPI_G6_misf_G1 | endoplasmic reticulum | - | - | -
YNL038W_ERAD3B: YNL038W_GPI_G6_ER no real function3 | YNL038W_GPI_G6_misf_G1 -> YNL038W_GPI_G6_misf_G2 | endoplasmic reticulum | - | - | -
YNL038W_ERAD4B: YNL038W_GPI_G6_ER no real function4 | YNL038W_GPI_G6_misf_G2 -> YNL038W_GPI_G6_misf_G3 | endoplasmic reticulum | - | - | -
YNL038W_ERAD5A: YNL038W GPI G6 GPImisfoldII | H2O + YNL038W_GPI_G6_misf_G3 -> 6-O-2-O-alpha-D-mannosyl-(1-2)-{alpha-D-mannosyl-2-O-((2-aminoethyl)phosphoryl)-(1-2)-alpha-D-mannosyl-(1-6)-2-O-((2-aminoethyl)phosphoryl)-alpha-D-mannosyl-(1-4)-alpha-D-glucosaminyl}-O-inositol-P-ceramide C (C26) + YNL038W_GPI_G6_misf_G4 | endoplasmic reticulum | - | - | -
YOL011W_GPIRIB_sec_GPIR_complex: YOL011W_GPI_GPI transfer using sugar and lipid dispatched from misfolded GPI protein_GPIR_complex | 6-O-2-O-alpha-D-mannosyl-(1-2)-{alpha-D-mannosyl-2-O-((2-aminoethyl)phosphoryl)-(1-2)-alpha-D-mannosyl-(1-6)-2-O-((2-aminoethyl)phosphoryl)-alpha-D-mannosyl-(1-4)-alpha-D-glucosaminyl}-O-inositol-P-ceramide C (C26) + YOL011W -> H2O + YOL011W_GPI_G6 | endoplasmic reticulum | - | - | -
YOL011W_ERNG_NG_sec_OSTC_complex: YOL011W_GPI_G6_ERNG_NG_OSTC_complex ER N-glycosylation | 14 Glucose(3)Mannose(9)GlucoseNAc(2)-PP-dolichol + YOL011W_GPI_G6 -> 14 dolichyl phosphate + YOL011W_GPI_G6_G3M9 | endoplasmic reticulum | - | - | -
YOL011W_ERNG_FLI_NG_sec_Cwh41p_complex: YOL011W_GPI_G6_ERNG_FLI_NG_Cwh41p_complex ER Glycan trimming I | 14 H2O + YOL011W_GPI_G6_G3M9 -> 14 D-glucose + YOL011W_GPI_G6_G2M9 | endoplasmic reticulum | - | - | -
YOL011W_ERNG_FLII_NG_sec_Rot2p_complex: YOL011W_GPI_G6_ERNG_FLII_NG_Rot2p_complex ER Glycan trimming II | 14 H2O + YOL011W_GPI_G6_G2M9 -> 14 D-glucose + YOL011W_GPI_G6_G1M9 | endoplasmic reticulum | - | - | -
YOL011W_ERNG_FLIII_NG_sec_Rot2p_complex: YOL011W_GPI_G6_ERNG_FLIII_NG_Rot2p_complex ER Glycan trimming III | 14 H2O + YOL011W_GPI_G6_G1M9 -> 14 D-glucose + YOL011W_GPI_G6_M9 | endoplasmic reticulum | - | - | -
YOL011W_ERNG_FLIV_NG_sec_Mns1p_complex: YOL011W_GPI_G6_ERNG_FLIV_NG_Mns1p_complex ER demanosylation I | 14 H2O + YOL011W_GPI_G6_M9 -> 14 D-mannose + YOL011W_GPI_G6_M8 | endoplasmic reticulum | - | - | -
YOL011W_COPII_GPI_ERGL1C_sec_Sec12p_Sar1p_Sec23p_Sec24p_Emp24p_Erp1p_Erp2p_Erv25p_Bos1p_Bet1p_complex: YOL011W_GPI_G6_M8_COPII_GPI_ERGL1C_sec_Sec12p_Sar1p_Sec23p_Sec24p_Emp24p_Erp1p_Erp2p_Erv25p_Bos1p_Bet1p_complex Pre budding complex forming for GPI-anchored proteins | H2O + GTP + YOL011W_GPI_G6_M8 -> H+ + phosphate + GDP + YOL011W_GPI_G6_M8_GPI_G1_COP | endoplasmic reticulum | - | - | -
YOL011W_misfold_ERAD_sec_Kar2p_complex: YOL011W GPI G6 M9 ERAD misfold sec Kar2p complex | 17 H2O + 17 ATP + YOL011W_GPI_G6_M9 -> 17 H+ + 17 phosphate + 17 ADP + YOL011W_GPI_G6_M9_misf | endoplasmic reticulum | - | - | -
YOL011W_ERAD2B: YOL011W GPI G6 M9 ERAD2B | YOL011W_GPI_G6_M9_misf -> YOL011W_GPI_G6_M9_misf_G1 | endoplasmic reticulum | - | - | -
YOL011W_ERAD3A_sec_Mns1p_complex: YOL011W_GPI_G6_M9_ER demanosylation_s_ERAD3A_sec_Mns1p_complex | 14 H2O + YOL011W_GPI_G6_M9_misf_G1 -> 14 D-mannose + YOL011W_GPI_G6_M9_misf_G2 | endoplasmic reticulum | - | - | -
YOL011W_ERAD4A_sec_Mnl1p_Pdi1p_complex: YOL011W_GPI_G6_M9_ERNG_FL_NG_Htm1p_Pdi1P complex ER demanosylation | 14 H2O + YOL011W_GPI_G6_M9_misf_G2 -> 14 D-mannose + YOL011W_GPI_G6_M9_misf_G3 | endoplasmic reticulum | - | - | -
YOL011W_ERAD5A: YOL011W GPI G6 M9 GPImisfoldII | H2O + YOL011W_GPI_G6_M9_misf_G3 -> 6-O-2-O-alpha-D-mannosyl-(1-2)-{alpha-D-mannosyl-2-O-((2-aminoethyl)phosphoryl)-(1-2)-alpha-D-mannosyl-(1-6)-2-O-((2-aminoethyl)phosphoryl)-alpha-D-mannosyl-(1-4)-alpha-D-glucosaminyl}-O-inositol-P-ceramide C (C26) + YOL011W_GPI_G6_M9_misf_G4 | endoplasmic reticulum | - | - | -
YOR149C_GPIRIB_sec_GPIR_complex: YOR149C_GPI_GPI transfer using sugar and lipid dispatched from misfolded GPI protein_GPIR_complex | 6-O-2-O-alpha-D-mannosyl-(1-2)-{alpha-D-mannosyl-2-O-((2-aminoethyl)phosphoryl)-(1-2)-alpha-D-mannosyl-(1-6)-2-O-((2-aminoethyl)phosphoryl)-alpha-D-mannosyl-(1-4)-alpha-D-glucosaminyl}-O-inositol-P-ceramide C (C26) + YOR149C -> H2O + YOR149C_GPI_G6 | endoplasmic reticulum | - | - | -
YOR149C_ERNG_NG_sec_OSTC_complex: YOR149C_GPI_G6_ERNG_NG_OSTC_complex ER N-glycosylation | 2 Glucose(3)Mannose(9)GlucoseNAc(2)-PP-dolichol + YOR149C_GPI_G6 -> 2 dolichyl phosphate + YOR149C_GPI_G6_G3M9 | endoplasmic reticulum | - | - | -
YOR149C_ERNG_FLI_NG_sec_Cwh41p_complex: YOR149C_GPI_G6_ERNG_FLI_NG_Cwh41p_complex ER Glycan trimming I | 2 H2O + YOR149C_GPI_G6_G3M9 -> 2 D-glucose + YOR149C_GPI_G6_G2M9 | endoplasmic reticulum | - | - | -
YOR149C_ERNG_FLII_NG_sec_Rot2p_complex: YOR149C_GPI_G6_ERNG_FLII_NG_Rot2p_complex ER Glycan trimming II | 2 H2O + YOR149C_GPI_G6_G2M9 -> 2 D-glucose + YOR149C_GPI_G6_G1M9 | endoplasmic reticulum | - | - | -
YOR149C_ERNG_FLIII_NG_sec_Rot2p_complex: YOR149C_GPI_G6_ERNG_FLIII_NG_Rot2p_complex ER Glycan trimming III | 2 H2O + YOR149C_GPI_G6_G1M9 -> 2 D-glucose + YOR149C_GPI_G6_M9 | endoplasmic reticulum | - | - | -
YOR149C_ERNG_FLIV_NG_sec_Mns1p_complex: YOR149C_GPI_G6_ERNG_FLIV_NG_Mns1p_complex ER demanosylation I | 2 H2O + YOR149C_GPI_G6_M9 -> 2 D-mannose + YOR149C_GPI_G6_M8 | endoplasmic reticulum | - | - | -
YOR149C_COPII_GPI_ERGL1C_sec_Sec12p_Sar1p_Sec23p_Sec24p_Emp24p_Erp1p_Erp2p_Erv25p_Bos1p_Bet1p_complex: YOR149C_GPI_G6_M8_COPII_GPI_ERGL1C_sec_Sec12p_Sar1p_Sec23p_Sec24p_Emp24p_Erp1p_Erp2p_Erv25p_Bos1p_Bet1p_complex Pre budding complex forming for GPI-anchored proteins | H2O + GTP + YOR149C_GPI_G6_M8 -> H+ + phosphate + GDP + YOR149C_GPI_G6_M8_GPI_G1_COP | endoplasmic reticulum | - | - | -
YOR149C_misfold_ERAD_sec_Kar2p_complex: YOR149C GPI G6 M9 ERAD misfold sec Kar2p complex | 13 H2O + 13 ATP + YOR149C_GPI_G6_M9 -> 13 H+ + 13 phosphate + 13 ADP + YOR149C_GPI_G6_M9_misf | endoplasmic reticulum | - | - | -
YOR149C_ERAD2B: YOR149C GPI G6 M9 ERAD2B | YOR149C_GPI_G6_M9_misf -> YOR149C_GPI_G6_M9_misf_G1 | endoplasmic reticulum | - | - | -
YOR149C_ERAD3A_sec_Mns1p_complex: YOR149C_GPI_G6_M9_ER demanosylation_s_ERAD3A_sec_Mns1p_complex | 2 H2O + YOR149C_GPI_G6_M9_misf_G1 -> 2 D-mannose + YOR149C_GPI_G6_M9_misf_G2 | endoplasmic reticulum | - | - | -
YOR149C_ERAD4A_sec_Mnl1p_Pdi1p_complex: YOR149C_GPI_G6_M9_ERNG_FL_NG_Htm1p_Pdi1P complex ER demanosylation | 2 H2O + YOR149C_GPI_G6_M9_misf_G2 -> 2 D-mannose + YOR149C_GPI_G6_M9_misf_G3 | endoplasmic reticulum | - | - | -
YOR149C_ERAD5A: YOR149C GPI G6 M9 GPImisfoldII | H2O + YOR149C_GPI_G6_M9_misf_G3 -> 6-O-2-O-alpha-D-mannosyl-(1-2)-{alpha-D-mannosyl-2-O-((2-aminoethyl)phosphoryl)-(1-2)-alpha-D-mannosyl-(1-6)-2-O-((2-aminoethyl)phosphoryl)-alpha-D-mannosyl-(1-4)-alpha-D-glucosaminyl}-O-inositol-P-ceramide C (C26) + YOR149C_GPI_G6_M9_misf_G4 | endoplasmic reticulum | - | - | -
YPL076W_GPIRIB_sec_GPIR_complex: YPL076W_GPI_GPI transfer using sugar and lipid dispatched from misfolded GPI protein_GPIR_complex | 6-O-2-O-alpha-D-mannosyl-(1-2)-{alpha-D-mannosyl-2-O-((2-aminoethyl)phosphoryl)-(1-2)-alpha-D-mannosyl-(1-6)-2-O-((2-aminoethyl)phosphoryl)-alpha-D-mannosyl-(1-4)-alpha-D-glucosaminyl}-O-inositol-P-ceramide C (C26) + YPL076W -> H2O + YPL076W_GPI_G6 | endoplasmic reticulum | - | - | -
YPL076W_misfold_ERAD_sec_Kar2p_complex: YPL076W GPI G6 ERAD misfold sec Kar2p complex | 7 H2O + 7 ATP + YPL076W_GPI_G6 -> 7 H+ + 7 phosphate + 7 ADP + YPL076W_GPI_G6_misf | endoplasmic reticulum | - | - | -
YPL076W_ERAD2B: YPL076W GPI G6 ERAD2B | YPL076W_GPI_G6_misf -> YPL076W_GPI_G6_misf_G1 | endoplasmic reticulum | - | - | -
YPL076W_ERAD3B: YPL076W_GPI_G6_ER no real function3 | YPL076W_GPI_G6_misf_G1 -> YPL076W_GPI_G6_misf_G2 | endoplasmic reticulum | - | - | -
YPL076W_ERAD4B: YPL076W_GPI_G6_ER no real function4 | YPL076W_GPI_G6_misf_G2 -> YPL076W_GPI_G6_misf_G3 | endoplasmic reticulum | - | - | -
YPL076W_ERAD5A: YPL076W GPI G6 GPImisfoldII | H2O + YPL076W_GPI_G6_misf_G3 -> 6-O-2-O-alpha-D-mannosyl-(1-2)-{alpha-D-mannosyl-2-O-((2-aminoethyl)phosphoryl)-(1-2)-alpha-D-mannosyl-(1-6)-2-O-((2-aminoethyl)phosphoryl)-alpha-D-mannosyl-(1-4)-alpha-D-glucosaminyl}-O-inositol-P-ceramide C (C26) + YPL076W_GPI_G6_misf_G4 | endoplasmic reticulum | - | - | -
YPL175W_GPIRIB_sec_GPIR_complex: YPL175W_GPI_GPI transfer using sugar and lipid dispatched from misfolded GPI protein_GPIR_complex | 6-O-2-O-alpha-D-mannosyl-(1-2)-{alpha-D-mannosyl-2-O-((2-aminoethyl)phosphoryl)-(1-2)-alpha-D-mannosyl-(1-6)-2-O-((2-aminoethyl)phosphoryl)-alpha-D-mannosyl-(1-4)-alpha-D-glucosaminyl}-O-inositol-P-ceramide C (C26) + YPL175W -> H2O + YPL175W_GPI_G6 | endoplasmic reticulum | - | - | -
YPL175W_misfold_ERAD_sec_Kar2p_complex: YPL175W GPI G6 ERAD misfold sec Kar2p complex | 11 H2O + 11 ATP + YPL175W_GPI_G6 -> 11 H+ + 11 phosphate + 11 ADP + YPL175W_GPI_G6_misf | endoplasmic reticulum | - | - | -
YPL175W_ERAD2B: YPL175W GPI G6 ERAD2B | YPL175W_GPI_G6_misf -> YPL175W_GPI_G6_misf_G1 | endoplasmic reticulum | - | - | -
YPL175W_ERAD3B: YPL175W_GPI_G6_ER no real function3 | YPL175W_GPI_G6_misf_G1 -> YPL175W_GPI_G6_misf_G2 | endoplasmic reticulum | - | - | -
YPL175W_ERAD4B: YPL175W_GPI_G6_ER no real function4 | YPL175W_GPI_G6_misf_G2 -> YPL175W_GPI_G6_misf_G3 | endoplasmic reticulum | - | - | -
YPL175W_ERAD5A: YPL175W GPI G6 GPImisfoldII | H2O + YPL175W_GPI_G6_misf_G3 -> 6-O-2-O-alpha-D-mannosyl-(1-2)-{alpha-D-mannosyl-2-O-((2-aminoethyl)phosphoryl)-(1-2)-alpha-D-mannosyl-(1-6)-2-O-((2-aminoethyl)phosphoryl)-alpha-D-mannosyl-(1-4)-alpha-D-glucosaminyl}-O-inositol-P-ceramide C (C26) + YPL175W_GPI_G6_misf_G4 | endoplasmic reticulum | - | - | -
YCR017C_GPIRIB_sec_GPIR_complex: YCR017C_GPI_GPI transfer using sugar and lipid dispatched from misfolded GPI protein_GPIR_complex | 6-O-2-O-alpha-D-mannosyl-(1-2)-{alpha-D-mannosyl-2-O-((2-aminoethyl)phosphoryl)-(1-2)-alpha-D-mannosyl-(1-6)-2-O-((2-aminoethyl)phosphoryl)-alpha-D-mannosyl-(1-4)-alpha-D-glucosaminyl}-O-inositol-P-ceramide C (C26) + YCR017C -> H2O + YCR017C_GPI_G6 | endoplasmic reticulum | - | - | -
YCR017C_ERNG_NG_sec_OSTC_complex: YCR017C_GPI_G6_ERNG_NG_OSTC_complex ER N-glycosylation | 5 Glucose(3)Mannose(9)GlucoseNAc(2)-PP-dolichol + YCR017C_GPI_G6 -> 5 dolichyl phosphate + YCR017C_GPI_G6_G3M9 | endoplasmic reticulum | - | - | -
YCR017C_ERNG_FLI_NG_sec_Cwh41p_complex: YCR017C_GPI_G6_ERNG_FLI_NG_Cwh41p_complex ER Glycan trimming I | 5 H2O + YCR017C_GPI_G6_G3M9 -> 5 D-glucose + YCR017C_GPI_G6_G2M9 | endoplasmic reticulum | - | - | -
YCR017C_ERNG_FLII_NG_sec_Rot2p_complex: YCR017C_GPI_G6_ERNG_FLII_NG_Rot2p_complex ER Glycan trimming II | 5 H2O + YCR017C_GPI_G6_G2M9 -> 5 D-glucose + YCR017C_GPI_G6_G1M9 | endoplasmic reticulum | - | - | -
YCR017C_ERNG_FLIII_NG_sec_Rot2p_complex: YCR017C_GPI_G6_ERNG_FLIII_NG_Rot2p_complex ER Glycan trimming III | 5 H2O + YCR017C_GPI_G6_G1M9 -> 5 D-glucose + YCR017C_GPI_G6_M9 | endoplasmic reticulum | - | - | -
YCR017C_ERNG_FLIV_NG_sec_Mns1p_complex: YCR017C_GPI_G6_ERNG_FLIV_NG_Mns1p_complex ER demanosylation I | 5 H2O + YCR017C_GPI_G6_M9 -> 5 D-mannose + YCR017C_GPI_G6_M8 | endoplasmic reticulum | - | - | -
YCR017C_COPII_GPI_ERGL1C_sec_Sec12p_Sar1p_Sec23p_Sec24p_Emp24p_Erp1p_Erp2p_Erv25p_Bos1p_Bet1p_complex: YCR017C_GPI_G6_M8_COPII_GPI_ERGL1C_sec_Sec12p_Sar1p_Sec23p_Sec24p_Emp24p_Erp1p_Erp2p_Erv25p_Bos1p_Bet1p_complex Pre budding complex forming for GPI-anchored proteins | H2O + GTP + YCR017C_GPI_G6_M8 -> H+ + phosphate + GDP + YCR017C_GPI_G6_M8_GPI_G1_COP | endoplasmic reticulum | - | - | -
YCR017C_misfold_ERAD_sec_Kar2p_complex: YCR017C GPI G6 M9 ERAD misfold sec Kar2p complex | 24 H2O + 24 ATP + YCR017C_GPI_G6_M9 -> 24 H+ + 24 phosphate + 24 ADP + YCR017C_GPI_G6_M9_misf | endoplasmic reticulum | - | - | -
YCR017C_ERAD2B: YCR017C GPI G6 M9 ERAD2B | YCR017C_GPI_G6_M9_misf -> YCR017C_GPI_G6_M9_misf_G1 | endoplasmic reticulum | - | - | -
YCR017C_ERAD3A_sec_Mns1p_complex: YCR017C_GPI_G6_M9_ER demanosylation_s_ERAD3A_sec_Mns1p_complex | 5 H2O + YCR017C_GPI_G6_M9_misf_G1 -> 5 D-mannose + YCR017C_GPI_G6_M9_misf_G2 | endoplasmic reticulum | - | - | -
YCR017C_ERAD4A_sec_Mnl1p_Pdi1p_complex: YCR017C_GPI_G6_M9_ERNG_FL_NG_Htm1p_Pdi1P complex ER demanosylation | 5 H2O + YCR017C_GPI_G6_M9_misf_G2 -> 5 D-mannose + YCR017C_GPI_G6_M9_misf_G3 | endoplasmic reticulum | - | - | -
YCR017C_ERAD5A: YCR017C GPI G6 M9 GPImisfoldII | H2O + YCR017C_GPI_G6_M9_misf_G3 -> 6-O-2-O-alpha-D-mannosyl-(1-2)-{alpha-D-mannosyl-2-O-((2-aminoethyl)phosphoryl)-(1-2)-alpha-D-mannosyl-(1-6)-2-O-((2-aminoethyl)phosphoryl)-alpha-D-mannosyl-(1-4)-alpha-D-glucosaminyl}-O-inositol-P-ceramide C (C26) + YCR017C_GPI_G6_M9_misf_G4 | endoplasmic reticulum | - | - | -
YDR331W_GPIRIB_sec_GPIR_complex: YDR331W_DSB_GPI_GPI transfer using sugar and lipid dispatched from misfolded GPI protein_GPIR_complex | 6-O-2-O-alpha-D-mannosyl-(1-2)-{alpha-D-mannosyl-2-O-((2-aminoethyl)phosphoryl)-(1-2)-alpha-D-mannosyl-(1-6)-2-O-((2-aminoethyl)phosphoryl)-alpha-D-mannosyl-(1-4)-alpha-D-glucosaminyl}-O-inositol-P-ceramide C (C26) + YDR331W_DSB -> H2O + YDR331W_DSB_GPI_G6 | endoplasmic reticulum | - | - | -
YDR331W_ERNG_NG_sec_OSTC_complex: YDR331W_DSB_GPI_G6_ERNG_NG_OSTC_complex ER N-glycosylation | 2 Glucose(3)Mannose(9)GlucoseNAc(2)-PP-dolichol + YDR331W_DSB_GPI_G6 -> 2 dolichyl phosphate + YDR331W_DSB_GPI_G6_G3M9 | endoplasmic reticulum | - | - | -
YDR331W_ERNG_FLI_NG_sec_Cwh41p_complex: YDR331W_DSB_GPI_G6_ERNG_FLI_NG_Cwh41p_complex ER Glycan trimming I | 2 H2O + YDR331W_DSB_GPI_G6_G3M9 -> 2 D-glucose + YDR331W_DSB_GPI_G6_G2M9 | endoplasmic reticulum | - | - | -
YDR331W_ERNG_FLII_NG_sec_Rot2p_complex: YDR331W_DSB_GPI_G6_ERNG_FLII_NG_Rot2p_complex ER Glycan trimming II | 2 H2O + YDR331W_DSB_GPI_G6_G2M9 -> 2 D-glucose + YDR331W_DSB_GPI_G6_G1M9 | endoplasmic reticulum | - | - | -
YDR331W_ERNG_FLIII_NG_sec_Rot2p_complex: YDR331W_DSB_GPI_G6_ERNG_FLIII_NG_Rot2p_complex ER Glycan trimming III | 2 H2O + YDR331W_DSB_GPI_G6_G1M9 -> 2 D-glucose + YDR331W_DSB_GPI_G6_M9 | endoplasmic reticulum | - | - | -
YDR331W_ERNG_FLIV_NG_sec_Mns1p_complex: YDR331W_DSB_GPI_G6_ERNG_FLIV_NG_Mns1p_complex ER demanosylation I | 2 H2O + YDR331W_DSB_GPI_G6_M9 -> 2 D-mannose + YDR331W_DSB_GPI_G6_M8 | endoplasmic reticulum | - | - | -
YDR331W_COPII_GPI_ERGL1C_sec_Sec12p_Sar1p_Sec23p_Sec24p_Emp24p_Erp1p_Erp2p_Erv25p_Bos1p_Bet1p_complex: YDR331W_DSB_GPI_G6_M8_COPII_GPI_ERGL1C_sec_Sec12p_Sar1p_Sec23p_Sec24p_Emp24p_Erp1p_Erp2p_Erv25p_Bos1p_Bet1p_complex Pre budding complex forming for GPI-anchored proteins | H2O + GTP + YDR331W_DSB_GPI_G6_M8 -> H+ + phosphate + GDP + YDR331W_DSB_GPI_G6_M8_GPI_G1_COP | endoplasmic reticulum | - | - | -
YDR331W_misfold_ERAD_sec_Kar2p_complex: YDR331W DSB GPI G6 M9 ERAD misfold sec Kar2p complex | 10 H2O + 10 ATP + YDR331W_DSB_GPI_G6_M9 -> 10 H+ + 10 phosphate + 10 ADP + YDR331W_DSB_GPI_G6_M9_misf | endoplasmic reticulum | - | - | -
YDR331W_ERAD2A_sec_Pdi1p_complex: YDR331W DSB GPI G6 M9 ERAD2A sec Pdi1p complex | 2 glutathione + YDR331W_DSB_GPI_G6_M9_misf -> 2 H+ + glutathione disulfide + YDR331W_DSB_GPI_G6_M9_misf_G1 | endoplasmic reticulum | - | - | -
YDR331W_ERAD3A_sec_Mns1p_complex: YDR331W_DSB_GPI_G6_M9_ER demanosylation_s_ERAD3A_sec_Mns1p_complex | 2 H2O + YDR331W_DSB_GPI_G6_M9_misf_G1 -> 2 D-mannose + YDR331W_DSB_GPI_G6_M9_misf_G2 | endoplasmic reticulum | - | - | -
YDR331W_ERAD4A_sec_Mnl1p_Pdi1p_complex: YDR331W_DSB_GPI_G6_M9_ERNG_FL_NG_Htm1p_Pdi1P complex ER demanosylation | 2 H2O + YDR331W_DSB_GPI_G6_M9_misf_G2 -> 2 D-mannose + YDR331W_DSB_GPI_G6_M9_misf_G3 | endoplasmic reticulum | - | - | -
YDR331W_ERAD5A: YDR331W DSB GPI G6 M9 GPImisfoldII | H2O + YDR331W_DSB_GPI_G6_M9_misf_G3 -> 6-O-2-O-alpha-D-mannosyl-(1-2)-{alpha-D-mannosyl-2-O-((2-aminoethyl)phosphoryl)-(1-2)-alpha-D-mannosyl-(1-6)-2-O-((2-aminoethyl)phosphoryl)-alpha-D-mannosyl-(1-4)-alpha-D-glucosaminyl}-O-inositol-P-ceramide C (C26) + YDR331W_DSB_GPI_G6_M9_misf_G4 | endoplasmic reticulum | - | - | -
YDR434W_GPIRIB_sec_GPIR_complex: YDR434W_GPI_GPI transfer using sugar and lipid dispatched from misfolded GPI protein_GPIR_complex | 6-O-2-O-alpha-D-mannosyl-(1-2)-{alpha-D-mannosyl-2-O-((2-aminoethyl)phosphoryl)-(1-2)-alpha-D-mannosyl-(1-6)-2-O-((2-aminoethyl)phosphoryl)-alpha-D-mannosyl-(1-4)-alpha-D-glucosaminyl}-O-inositol-P-ceramide C (C26) + YDR434W -> H2O + YDR434W_GPI_G6 | endoplasmic reticulum | - | - | -
YDR434W_ERNG_NG_sec_OSTC_complex: YDR434W_GPI_G6_ERNG_NG_OSTC_complex ER N-glycosylation | 5 Glucose(3)Mannose(9)GlucoseNAc(2)-PP-dolichol + YDR434W_GPI_G6 -> 5 dolichyl phosphate + YDR434W_GPI_G6_G3M9 | endoplasmic reticulum | - | - | -
YDR434W_ERNG_FLI_NG_sec_Cwh41p_complex: YDR434W_GPI_G6_ERNG_FLI_NG_Cwh41p_complex ER Glycan trimming I | 5 H2O + YDR434W_GPI_G6_G3M9 -> 5 D-glucose + YDR434W_GPI_G6_G2M9 | endoplasmic reticulum | - | - | -
YDR434W_ERNG_FLII_NG_sec_Rot2p_complex: YDR434W_GPI_G6_ERNG_FLII_NG_Rot2p_complex ER Glycan trimming II | 5 H2O + YDR434W_GPI_G6_G2M9 -> 5 D-glucose + YDR434W_GPI_G6_G1M9 | endoplasmic reticulum | - | - | -
YDR434W_ERNG_FLIII_NG_sec_Rot2p_complex: YDR434W_GPI_G6_ERNG_FLIII_NG_Rot2p_complex ER Glycan trimming III | 5 H2O + YDR434W_GPI_G6_G1M9 -> 5 D-glucose + YDR434W_GPI_G6_M9 | endoplasmic reticulum | - | - | -
YDR434W_ERNG_FLIV_NG_sec_Mns1p_complex: YDR434W_GPI_G6_ERNG_FLIV_NG_Mns1p_complex ER demanosylation I | 5 H2O + YDR434W_GPI_G6_M9 -> 5 D-mannose + YDR434W_GPI_G6_M8 | endoplasmic reticulum | - | - | -
YDR434W_COPII_GPI_ERGL1C_sec_Sec12p_Sar1p_Sec23p_Sec24p_Emp24p_Erp1p_Erp2p_Erv25p_Bos1p_Bet1p_complex: YDR434W_GPI_G6_M8_COPII_GPI_ERGL1C_sec_Sec12p_Sar1p_Sec23p_Sec24p_Emp24p_Erp1p_Erp2p_Erv25p_Bos1p_Bet1p_complex Pre budding complex forming for GPI-anchored proteins | H2O + GTP + YDR434W_GPI_G6_M8 -> H+ + phosphate + GDP + YDR434W_GPI_G6_M8_GPI_G1_COP | endoplasmic reticulum | - | - | -
YDR434W_misfold_ERAD_sec_Kar2p_complex: YDR434W GPI G6 M9 ERAD misfold sec Kar2p complex | 13 H2O + 13 ATP + YDR434W_GPI_G6_M9 -> 13 H+ + 13 phosphate + 13 ADP + YDR434W_GPI_G6_M9_misf | endoplasmic reticulum | - | - | -
YDR434W_ERAD2B: YDR434W GPI G6 M9 ERAD2B | YDR434W_GPI_G6_M9_misf -> YDR434W_GPI_G6_M9_misf_G1 | endoplasmic reticulum | - | - | -
YDR434W_ERAD3A_sec_Mns1p_complex: YDR434W_GPI_G6_M9_ER demanosylation_s_ERAD3A_sec_Mns1p_complex | 5 H2O + YDR434W_GPI_G6_M9_misf_G1 -> 5 D-mannose + YDR434W_GPI_G6_M9_misf_G2 | endoplasmic reticulum | - | - | -
YDR434W_ERAD4A_sec_Mnl1p_Pdi1p_complex: YDR434W_GPI_G6_M9_ERNG_FL_NG_Htm1p_Pdi1P complex ER demanosylation | 5 H2O + YDR434W_GPI_G6_M9_misf_G2 -> 5 D-mannose + YDR434W_GPI_G6_M9_misf_G3 | endoplasmic reticulum | - | - | -
YDR434W_ERAD5A: YDR434W GPI G6 M9 GPImisfoldII | H2O + YDR434W_GPI_G6_M9_misf_G3 -> 6-O-2-O-alpha-D-mannosyl-(1-2)-{alpha-D-mannosyl-2-O-((2-aminoethyl)phosphoryl)-(1-2)-alpha-D-mannosyl-(1-6)-2-O-((2-aminoethyl)phosphoryl)-alpha-D-mannosyl-(1-4)-alpha-D-glucosaminyl}-O-inositol-P-ceramide C (C26) + YDR434W_GPI_G6_M9_misf_G4 | endoplasmic reticulum | - | - | -
YFL025C_GPIRIB_sec_GPIR_complex: YFL025C_GPI_GPI transfer using sugar and lipid dispatched from misfolded GPI protein_GPIR_complex | 6-O-2-O-alpha-D-mannosyl-(1-2)-{alpha-D-mannosyl-2-O-((2-aminoethyl)phosphoryl)-(1-2)-alpha-D-mannosyl-(1-6)-2-O-((2-aminoethyl)phosphoryl)-alpha-D-mannosyl-(1-4)-alpha-D-glucosaminyl}-O-inositol-P-ceramide C (C26) + YFL025C -> H2O + YFL025C_GPI_G6 | endoplasmic reticulum | - | - | -
YFL025C_ERNG_NG_sec_OSTC_complex: YFL025C_GPI_G6_ERNG_NG_OSTC_complex ER N-glycosylation | 11 Glucose(3)Mannose(9)GlucoseNAc(2)-PP-dolichol + YFL025C_GPI_G6 -> 11 dolichyl phosphate + YFL025C_GPI_G6_G3M9 | endoplasmic reticulum | - | - | -
YFL025C_ERNG_FLI_NG_sec_Cwh41p_complex: YFL025C_GPI_G6_ERNG_FLI_NG_Cwh41p_complex ER Glycan trimming I | 11 H2O + YFL025C_GPI_G6_G3M9 -> 11 D-glucose + YFL025C_GPI_G6_G2M9 | endoplasmic reticulum | - | - | -
YFL025C_ERNG_FLII_NG_sec_Rot2p_complex: YFL025C_GPI_G6_ERNG_FLII_NG_Rot2p_complex ER Glycan trimming II | 11 H2O + YFL025C_GPI_G6_G2M9 -> 11 D-glucose + YFL025C_GPI_G6_G1M9 | endoplasmic reticulum | - | - | -
YFL025C_ERNG_FLIII_NG_sec_Rot2p_complex: YFL025C_GPI_G6_ERNG_FLIII_NG_Rot2p_complex ER Glycan trimming III | 11 H2O + YFL025C_GPI_G6_G1M9 -> 11 D-glucose + YFL025C_GPI_G6_M9 | endoplasmic reticulum | - | - | -
YFL025C_ERNG_FLIV_NG_sec_Mns1p_complex: YFL025C_GPI_G6_ERNG_FLIV_NG_Mns1p_complex ER demanosylation I | 11 H2O + YFL025C_GPI_G6_M9 -> 11 D-mannose + YFL025C_GPI_G6_M8 | endoplasmic reticulum | - | - | -
YFL025C_COPII_GPI_ERGL1C_sec_Sec12p_Sar1p_Sec23p_Sec24p_Emp24p_Erp1p_Erp2p_Erv25p_Bos1p_Bet1p_complex: YFL025C_GPI_G6_M8_COPII_GPI_ERGL1C_sec_Sec12p_Sar1p_Sec23p_Sec24p_Emp24p_Erp1p_Erp2p_Erv25p_Bos1p_Bet1p_complex Pre budding complex forming for GPI-anchored proteins | H2O + GTP + YFL025C_GPI_G6_M8 -> H+ + phosphate + GDP + YFL025C_GPI_G6_M8_GPI_G1_COP | endoplasmic reticulum | - | - | -
YFL025C_misfold_ERAD_sec_Kar2p_complex: YFL025C GPI G6 M9 ERAD misfold sec Kar2p complex | 26 H2O + 26 ATP + YFL025C_GPI_G6_M9 -> 26 H+ + 26 phosphate + 26 ADP + YFL025C_GPI_G6_M9_misf | endoplasmic reticulum | - | - | -
YFL025C_ERAD2B: YFL025C GPI G6 M9 ERAD2B | YFL025C_GPI_G6_M9_misf -> YFL025C_GPI_G6_M9_misf_G1 | endoplasmic reticulum | - | - | -
YFL025C_ERAD3A_sec_Mns1p_complex: YFL025C_GPI_G6_M9_ER demanosylation_s_ERAD3A_sec_Mns1p_complex | 11 H2O + YFL025C_GPI_G6_M9_misf_G1 -> 11 D-mannose + YFL025C_GPI_G6_M9_misf_G2 | endoplasmic reticulum | - | - | -
YFL025C_ERAD4A_sec_Mnl1p_Pdi1p_complex: YFL025C_GPI_G6_M9_ERNG_FL_NG_Htm1p_Pdi1P complex ER demanosylation | 11 H2O + YFL025C_GPI_G6_M9_misf_G2 -> 11 D-mannose + YFL025C_GPI_G6_M9_misf_G3 | endoplasmic reticulum | - | - | -
YFL025C_ERAD5A: YFL025C GPI G6 M9 GPImisfoldII | H2O + YFL025C_GPI_G6_M9_misf_G3 -> 6-O-2-O-alpha-D-mannosyl-(1-2)-{alpha-D-mannosyl-2-O-((2-aminoethyl)phosphoryl)-(1-2)-alpha-D-mannosyl-(1-6)-2-O-((2-aminoethyl)phosphoryl)-alpha-D-mannosyl-(1-4)-alpha-D-glucosaminyl}-O-inositol-P-ceramide C (C26) + YFL025C_GPI_G6_M9_misf_G4 | endoplasmic reticulum | - | - | -
YHR188C_GPIRIB_sec_GPIR_complex: YHR188C_DSB_GPI_GPI transfer using sugar and lipid dispatched from misfolded GPI protein_GPIR_complex | 6-O-2-O-alpha-D-mannosyl-(1-2)-{alpha-D-mannosyl-2-O-((2-aminoethyl)phosphoryl)-(1-2)-alpha-D-mannosyl-(1-6)-2-O-((2-aminoethyl)phosphoryl)-alpha-D-mannosyl-(1-4)-alpha-D-glucosaminyl}-O-inositol-P-ceramide C (C26) + YHR188C_DSB -> H2O + YHR188C_DSB_GPI_G6 | endoplasmic reticulum | - | - | -
YHR188C_ERNG_NG_sec_OSTC_complex: YHR188C_DSB_GPI_G6_ERNG_NG_OSTC_complex ER N-glycosylation | Glucose(3)Mannose(9)GlucoseNAc(2)-PP-dolichol + YHR188C_DSB_GPI_G6 -> dolichyl phosphate + YHR188C_DSB_GPI_G6_G3M9 | endoplasmic reticulum | - | - | -
YHR188C_ERNG_FLI_NG_sec_Cwh41p_complex: YHR188C_DSB_GPI_G6_ERNG_FLI_NG_Cwh41p_complex ER Glycan trimming I | H2O + YHR188C_DSB_GPI_G6_G3M9 -> D-glucose + YHR188C_DSB_GPI_G6_G2M9 | endoplasmic reticulum | - | - | -
YHR188C_ERNG_FLII_NG_sec_Rot2p_complex: YHR188C_DSB_GPI_G6_ERNG_FLII_NG_Rot2p_complex ER Glycan trimming II | H2O + YHR188C_DSB_GPI_G6_G2M9 -> D-glucose + YHR188C_DSB_GPI_G6_G1M9 | endoplasmic reticulum | - | - | -
YHR188C_ERNG_FLIII_NG_sec_Rot2p_complex: YHR188C_DSB_GPI_G6_ERNG_FLIII_NG_Rot2p_complex ER Glycan trimming III | H2O + YHR188C_DSB_GPI_G6_G1M9 -> D-glucose + YHR188C_DSB_GPI_G6_M9 | endoplasmic reticulum | - | - | -
YHR188C_ERNG_FLIV_NG_sec_Mns1p_complex: YHR188C_DSB_GPI_G6_ERNG_FLIV_NG_Mns1p_complex ER demanosylation I | H2O + YHR188C_DSB_GPI_G6_M9 -> D-mannose + YHR188C_DSB_GPI_G6_M8 | endoplasmic reticulum | - | - | -
YHR188C_COPII_GPI_ERGL1C_sec_Sec12p_Sar1p_Sec23p_Sec24p_Emp24p_Erp1p_Erp2p_Erv25p_Bos1p_Bet1p_complex: YHR188C_DSB_GPI_G6_M8_COPII_GPI_ERGL1C_sec_Sec12p_Sar1p_Sec23p_Sec24p_Emp24p_Erp1p_Erp2p_Erv25p_Bos1p_Bet1p_complex Pre budding complex forming for GPI-anchored proteins | H2O + GTP + YHR188C_DSB_GPI_G6_M8 -> H+ + phosphate + GDP + YHR188C_DSB_GPI_G6_M8_GPI_G1_COP | endoplasmic reticulum | - | - | -
YHR188C_misfold_ERAD_sec_Kar2p_complex: YHR188C DSB GPI G6 M9 ERAD misfold sec Kar2p complex | 15 H2O + 15 ATP + YHR188C_DSB_GPI_G6_M9 -> 15 H+ + 15 phosphate + 15 ADP + YHR188C_DSB_GPI_G6_M9_misf | endoplasmic reticulum | - | - | -
YHR188C_ERAD2A_sec_Pdi1p_complex: YHR188C DSB GPI G6 M9 ERAD2A sec Pdi1p complex | 2 glutathione + YHR188C_DSB_GPI_G6_M9_misf -> 2 H+ + glutathione disulfide + YHR188C_DSB_GPI_G6_M9_misf_G1 | endoplasmic reticulum | - | - | -
YHR188C_ERAD3A_sec_Mns1p_complex: YHR188C_DSB_GPI_G6_M9_ER demanosylation_s_ERAD3A_sec_Mns1p_complex | H2O + YHR188C_DSB_GPI_G6_M9_misf_G1 -> D-mannose + YHR188C_DSB_GPI_G6_M9_misf_G2 | endoplasmic reticulum | - | - | -
YHR188C_ERAD4A_sec_Mnl1p_Pdi1p_complex: YHR188C_DSB_GPI_G6_M9_ERNG_FL_NG_Htm1p_Pdi1P complex ER demanosylation | H2O + YHR188C_DSB_GPI_G6_M9_misf_G2 -> D-mannose + YHR188C_DSB_GPI_G6_M9_misf_G3 | endoplasmic reticulum | - | - | -
YHR188C_ERAD5A: YHR188C DSB GPI G6 M9 GPImisfoldII | H2O + YHR188C_DSB_GPI_G6_M9_misf_G3 -> 6-O-2-O-alpha-D-mannosyl-(1-2)-{alpha-D-mannosyl-2-O-((2-aminoethyl)phosphoryl)-(1-2)-alpha-D-mannosyl-(1-6)-2-O-((2-aminoethyl)phosphoryl)-alpha-D-mannosyl-(1-4)-alpha-D-glucosaminyl}-O-inositol-P-ceramide C (C26) + YHR188C_DSB_GPI_G6_M9_misf_G4 | endoplasmic reticulum | - | - | -
YLR088W_GPIRIB_sec_GPIR_complex: YLR088W_GPI_GPI transfer using sugar and lipid dispatched from misfolded GPI protein_GPIR_complex | 6-O-2-O-alpha-D-mannosyl-(1-2)-{alpha-D-mannosyl-2-O-((2-aminoethyl)phosphoryl)-(1-2)-alpha-D-mannosyl-(1-6)-2-O-((2-aminoethyl)phosphoryl)-alpha-D-mannosyl-(1-4)-alpha-D-glucosaminyl}-O-inositol-P-ceramide C (C26) + YLR088W -> H2O + YLR088W_GPI_G6 | endoplasmic reticulum | - | - | -
YLR088W_ERNG_NG_sec_OSTC_complex: YLR088W_GPI_G6_ERNG_NG_OSTC_complex ER N-glycosylation | Glucose(3)Mannose(9)GlucoseNAc(2)-PP-dolichol + YLR088W_GPI_G6 -> dolichyl phosphate + YLR088W_GPI_G6_G3M9 | endoplasmic reticulum | - | - | -
YLR088W_ERNG_FLI_NG_sec_Cwh41p_complex: YLR088W_GPI_G6_ERNG_FLI_NG_Cwh41p_complex ER Glycan trimming I | H2O + YLR088W_GPI_G6_G3M9 -> D-glucose + YLR088W_GPI_G6_G2M9 | endoplasmic reticulum | - | - | -
YLR088W_ERNG_FLII_NG_sec_Rot2p_complex: YLR088W_GPI_G6_ERNG_FLII_NG_Rot2p_complex ER Glycan trimming II | H2O + YLR088W_GPI_G6_G2M9 -> D-glucose + YLR088W_GPI_G6_G1M9 | endoplasmic reticulum | - | - | -
YLR088W_ERNG_FLIII_NG_sec_Rot2p_complex: YLR088W_GPI_G6_ERNG_FLIII_NG_Rot2p_complex ER Glycan trimming III | H2O + YLR088W_GPI_G6_G1M9 -> D-glucose + YLR088W_GPI_G6_M9 | endoplasmic reticulum | - | - | -
YLR088W_ERNG_FLIV_NG_sec_Mns1p_complex: YLR088W_GPI_G6_ERNG_FLIV_NG_Mns1p_complex ER demanosylation I | H2O + YLR088W_GPI_G6_M9 -> D-mannose + YLR088W_GPI_G6_M8 | endoplasmic reticulum | - | - | -
YLR088W_COPII_GPI_ERGL1C_sec_Sec12p_Sar1p_Sec23p_Sec24p_Emp24p_Erp1p_Erp2p_Erv25p_Bos1p_Bet1p_complex: YLR088W_GPI_G6_M8_COPII_GPI_ERGL1C_sec_Sec12p_Sar1p_Sec23p_Sec24p_Emp24p_Erp1p_Erp2p_Erv25p_Bos1p_Bet1p_complex Pre budding complex forming for GPI-anchored proteins | H2O + GTP + YLR088W_GPI_G6_M8 -> H+ + phosphate + GDP + YLR088W_GPI_G6_M8_GPI_G1_COP | endoplasmic reticulum | - | - | -
YLR088W_misfold_ERAD_sec_Kar2p_complex: YLR088W GPI G6 M9 ERAD misfold sec Kar2p complex | 15 H2O + 15 ATP + YLR088W_GPI_G6_M9 -> 15 H+ + 15 phosphate + 15 ADP + YLR088W_GPI_G6_M9_misf | endoplasmic reticulum | - | - | -
YLR088W_ERAD2B: YLR088W GPI G6 M9 ERAD2B | YLR088W_GPI_G6_M9_misf -> YLR088W_GPI_G6_M9_misf_G1 | endoplasmic reticulum | - | - | -
YLR088W_ERAD3A_sec_Mns1p_complex: YLR088W_GPI_G6_M9_ER demanosylation_s_ERAD3A_sec_Mns1p_complex | H2O + YLR088W_GPI_G6_M9_misf_G1 -> D-mannose + YLR088W_GPI_G6_M9_misf_G2 | endoplasmic reticulum | - | - | -
YLR088W_ERAD4A_sec_Mnl1p_Pdi1p_complex: YLR088W_GPI_G6_M9_ERNG_FL_NG_Htm1p_Pdi1P complex ER demanosylation | H2O + YLR088W_GPI_G6_M9_misf_G2 -> D-mannose + YLR088W_GPI_G6_M9_misf_G3 | endoplasmic reticulum | - | - | -
YLR088W_ERAD5A: YLR088W GPI G6 M9 GPImisfoldII | H2O + YLR088W_GPI_G6_M9_misf_G3 -> 6-O-2-O-alpha-D-mannosyl-(1-2)-{alpha-D-mannosyl-2-O-((2-aminoethyl)phosphoryl)-(1-2)-alpha-D-mannosyl-(1-6)-2-O-((2-aminoethyl)phosphoryl)-alpha-D-mannosyl-(1-4)-alpha-D-glucosaminyl}-O-inositol-P-ceramide C (C26) + YLR088W_GPI_G6_M9_misf_G4 | endoplasmic reticulum | - | - | -
YLR459W_GPIRIB_sec_GPIR_complex: YLR459W_GPI_GPI transfer using sugar and lipid dispatched from misfolded GPI protein_GPIR_complex | 6-O-2-O-alpha-D-mannosyl-(1-2)-{alpha-D-mannosyl-2-O-((2-aminoethyl)phosphoryl)-(1-2)-alpha-D-mannosyl-(1-6)-2-O-((2-aminoethyl)phosphoryl)-alpha-D-mannosyl-(1-4)-alpha-D-glucosaminyl}-O-inositol-P-ceramide C (C26) + YLR459W -> H2O + YLR459W_GPI_G6 | endoplasmic reticulum | - | - | -
YLR459W_misfold_ERAD_sec_Kar2p_complex: YLR459W GPI G6 ERAD misfold sec Kar2p complex | 10 H2O + 10 ATP + YLR459W_GPI_G6 -> 10 H+ + 10 phosphate + 10 ADP + YLR459W_GPI_G6_misf | endoplasmic reticulum | - | - | -
YLR459W_ERAD2B: YLR459W GPI G6 ERAD2B | YLR459W_GPI_G6_misf -> YLR459W_GPI_G6_misf_G1 | endoplasmic reticulum | - | - | -
YLR459W_ERAD3B: YLR459W_GPI_G6_ER no real function3 | YLR459W_GPI_G6_misf_G1 -> YLR459W_GPI_G6_misf_G2 | endoplasmic reticulum | - | - | -
YLR459W_ERAD4B: YLR459W_GPI_G6_ER no real function4 | YLR459W_GPI_G6_misf_G2 -> YLR459W_GPI_G6_misf_G3 | endoplasmic reticulum | - | - | -
YLR459W_ERAD5A: YLR459W GPI G6 GPImisfoldII | H2O + YLR459W_GPI_G6_misf_G3 -> 6-O-2-O-alpha-D-mannosyl-(1-2)-{alpha-D-mannosyl-2-O-((2-aminoethyl)phosphoryl)-(1-2)-alpha-D-mannosyl-(1-6)-2-O-((2-aminoethyl)phosphoryl)-alpha-D-mannosyl-(1-4)-alpha-D-glucosaminyl}-O-inositol-P-ceramide C (C26) + YLR459W_GPI_G6_misf_G4 | endoplasmic reticulum | - | - | -